One subsystem of Path2Models BMID000000141243, a genome-scale metabolic model of Pseudomonas aeruginosa (strain LESB58): 4 reactions and 5 genes.
The model assigns no subsystems; reactions are grouped by the KEGG pathway of their KEGG reaction, so a group may be only a fragment of its pathway. Arrows are two-way because the pipeline did not curate directions.

1. L-methionine:2-oxo-acid aminotransferase, EC 2.6.1.-, 2.6.1.88
   4-methylthio-2-oxobutanoate + an L-amino acid <=> a 2-oxocarboxylate + L-methionine zwitterion  (intracellular)
   Genes: MetaCyc_GHJW_1192_MONOMER

2. L-Valine:2-oxoglutarate aminotransferase, EC 2.6.1.42, 2.6.1.6
   3-methyl-2-oxobutanoate + L-glutamate <=> L-valine zwitterion + 2-oxoglutarate  (intracellular)
   Genes: PLES_54021 or PLES_16421 or PLES_22371 or MetaCyc_GHJW_5491_MONOMER

3. L-Isoleucine:2-oxoglutarate aminotransferase, EC 2.6.1.42, 2.6.1.67
   2-oxoglutarate + L-isoleucine zwitterion <=> (S)-3-methyl-2-oxovalerate + L-glutamate  (intracellular)
   Genes: PLES_54021 or PLES_16421 or MetaCyc_GHJW_5491_MONOMER

4. L-Leucine:2-oxoglutarate aminotransferase, EC 2.6.1.42, 2.6.1.6, 2.6.1.67
   4-methyl-2-oxopentanoate + L-glutamate <=> L-leucine zwitterion + 2-oxoglutarate  (intracellular)
   Genes: PLES_54021 or PLES_16421 or MetaCyc_GHJW_5491_MONOMER

Subsystem: Glucosinolate biosynthesis